SRR9220801.asm1 (Gibbons-Lab/2021_microbiome_course_data): Valine, leucine and isoleucine degradation
Organism: an organism or community that the file does not name
12 reactions and 17 genes.
The model file names no subsystems; reactions are grouped by the subsystem or pathway that their identifiers have in BiGG, VMH, KEGG or MetaCyc, so a group may be only a fragment of its pathway.

1. Methylcrotonoyl-CoA carboxylase (MCCC), EC 6.4.1.4
   3-Methylbut-2-enoyl-CoA + ATP + Bicarbonate -> 3-Methylglutaconyl-CoA + ADP + H+ + Phosphate  (cytosol)
   Genes: k141_148_19

2. Methylglutaconyl-CoA hydratase (MGCH), EC 4.2.1.18
   3-Methylglutaconyl-CoA + H2O <-> Hydroxymethylglutaryl CoA  (cytosol)
   Genes: k141_115_78 or k141_90_5

3. MCTC_1
   3-Methylbut-2-enoyl-CoA + ATP + Bicarbonate -> 3-Methylglutaconyl-CoA + ADP + Phosphate + H+  (cytosol)
   Genes: k141_98_61

4. 2-oxoisovalerate dehydrogenase (acylating; 4-methyl-2-oxopentaoate) (OIVD1r), EC 1.2.1.25
   4-Methyl-2-oxopentanoate + Coenzyme A + Nicotinamide adenine dinucleotide <-> CO2 + Isovaleryl-CoA + Nicotinamide adenine dinucleotide - reduced  (cytosol)
   Genes: (k141_125_160 and k141_65_6) or (k141_302_21 and k141_302_22) or (k141_302_22 and k141_65_6)

5. 2-oxoisovalerate dehydrogenase (acylating; 3-methyl-2-oxobutanoate) (OIVD2), EC 1.2.1.25
   3-Methyl-2-oxobutanoate + Coenzyme A + Nicotinamide adenine dinucleotide -> CO2 + Isobutyryl-CoA + Nicotinamide adenine dinucleotide - reduced  (cytosol)
   Genes: (k141_125_160 and k141_65_6) or (k141_302_21 and k141_302_22) or (k141_302_22 and k141_65_6)

6. R02661 (FADE233)
   Flavin adenine dinucleotide oxidized + Isobutyryl-CoA <-> 2-Methylprop-2-enoyl-CoA + Flavin adenine dinucleotide reduced  (cytosol)
   Genes: k141_154_1

7. 3-hydroxyacyl-CoA dehydratase (3-hydroxyisobutyryl-CoA) (mitochondria) (ECOAH12), EC 4.2.1.17
   2-Methylprop-2-enoyl-CoA + H2O -> (S)-3-Hydroxyisobutyryl-CoA  (cytosol)
   Genes: k141_115_78 or k141_184_75 or k141_90_5

8. 2-oxoisovalerate dehydrogenase (acylating; 3-methyl-2-oxopentanoate) (OIVD3), EC 1.2.1.25
   (S)-3-Methyl-2-oxopentanoate + Coenzyme A + Nicotinamide adenine dinucleotide -> 2-Methylbutanoyl-CoA + CO2 + Nicotinamide adenine dinucleotide - reduced  (cytosol)
   Genes: (k141_125_160 and k141_65_6) or (k141_302_21 and k141_302_22) or (k141_302_22 and k141_65_6)

9. 2-oxoisovalerate dehydrogenase (acylating; 3-methyl-2-oxopentanoate) (ACOADH1), EC 1.3.99.3
   2-Methylbutanoyl-CoA + Flavin adenine dinucleotide oxidized -> Trans-2-Methylbut-2-enoyl-CoA + Flavin adenine dinucleotide reduced  (cytosol)
   Genes: k141_154_1

10. 2 Methylprop 2 enoyl CoA  2 Methylbut 2 enoyl CoA (ECOAH9ir), EC 4.2.1.17
   Trans-2-Methylbut-2-enoyl-CoA + H2O -> (S)-3-Hydroxy-2-methylbutyryl-CoA  (cytosol)
   Genes: k141_115_78 or k141_184_75 or k141_27_6 or k141_90_5

11. 3 hydroxyacyl CoA dehydrogenase  2 Methylacetoacetyl CoA (HACD9), EC 1.1.1.178, 1.1.1.35
   (S)-3-Hydroxy-2-methylbutyryl-CoA + Nicotinamide adenine dinucleotide <-> 2-Methyl-3-acetoacetyl-CoA + H+ + Nicotinamide adenine dinucleotide - reduced  (cytosol)
   Genes: k141_245_52 or k141_86_1 or k141_98_91

12. 2-Methylacetyl-CoA thiolase (MACCOAT), EC 2.3.1.16, 2.3.1.9
   2-Methyl-3-acetoacetyl-CoA + Coenzyme A -> Acetyl-CoA + Propanoyl-CoA  (cytosol)
   Genes: k141_109_69 or k141_115_34 or k141_98_90